superpathway of pyridoxal 5'-phosphate biosynthesis and salvage in an organism or community that the file does not name
Subsystem of metacyc_16_0_correct_with_REVERSE (sthiele/pyasp), a genome-scale metabolic model of an organism or community that the file does not name. It holds 4 reactions.
The model file names no subsystems; reactions are grouped by the subsystem or pathway that their identifiers have in BiGG, VMH, KEGG or MetaCyc, so a group may be only a fragment of its pathway.

1. pyridoxine 5'-phosphate synthase (PDXJ-RXN)
   1-deoxy-D-xylulose 5-phosphate: C5H9O7P + 3-amino-1-hydroxyacetone-1-phosphate: C3H7NO5P -> H+: H + pyridoxine-5+-phosphate: C8H10NO6P + phosphate: HO4P + 2 H2O: H2O  (CCO-CYTOSOL)

2. D-erythrose 4-phosphate:NAD+ oxidoreductase (ERYTH4PDEHYDROG-RXN)
   D-erythrose-4-phosphate: C4H7O7P + NAD+: C21H26N7O14P2 + H2O: H2O -> erythronate-4-phosphate: C4H6O8P + NADH: C21H27N7O14P2 + 2 H+: H  (CCO-CYTOSOL)

3. 4-phospho-D-erythronate:NAD+ 2-oxidoreductase (ERYTHRON4PDEHYDROG-RXN)
   erythronate-4-phosphate: C4H6O8P + NAD+: C21H26N7O14P2 -> H+: H + 2-oxo-3-hydroxy-4-phosphobutanoate: C4H4O8P + NADH: C21H27N7O14P2  (CCO-CYTOSOL)

4. 3-O-phospho-L-serine:2-oxoglutarate aminotransferase (PSERTRANSAMPYR-RXN)
   2-oxo-3-hydroxy-4-phosphobutanoate: C4H4O8P + L-glutamate: C5H8NO4 <-> 4-phospho-hydroxy-L-threonine: C4H8NO7P + 2-oxoglutarate: C5H4O5  (CCO-CYTOSOL)